# Cardiolipin Biosynthesis CL(18:2(9Z,12Z)/22:5(7Z,10Z,13Z,16Z,19Z)/14:0/20:2(11Z,14Z)) (SMP0218668)

Organism: Homo sapiens
Category: Metabolite Pathway / Metabolic

## Summary
Cardiolipin (CL) is an important component of the inner mitochondrial membrane where it constitutes about 20% of the total lipid composition. It is essential for the optimal function of numerous enzymes that are involved in mitochondrial energy metabolism (Wikipedia). Cardiolipin biosynthesis occurs mainly in the mitochondria, but there also exists an alternative synthesis route for CDP-diacylglycerol that takes place in the endoplasmic reticulum. This second route may supplement this pathway. All membrane-localized enzymes are coloured dark green in the image. First, dihydroxyacetone phosphate (or glycerone phosphate) from glycolysis is used by the cytosolic enzyme glycerol-3-phosphate dehydrogenase [NAD(+)] to synthesize sn-glycerol 3-phosphate. Second, the mitochondrial outer membrane enzyme glycerol-3-phosphate acyltransferase esterifies an acyl-group to the sn-1 position of sn-glycerol 3-phosphate to form 1-acyl-sn-glycerol 3-phosphate (lysophosphatidic acid or LPA). Third, the enzyme 1-acyl-sn-glycerol-3-phosphate acyltransferase converts LPA into phosphatidic acid (PA or 1,2-diacyl-sn-glycerol 3-phosphate) by esterifying an acyl-group to the sn-2 position of the glycerol backbone. PA is then transferred to the inner mitochondrial membrane to continue cardiolipin synthesis. Fourth, magnesium-dependent phosphatidate cytidylyltransferase catalyzes the conversion of PA into CDP-diacylglycerol. Fifth, CDP-diacylglycerol--glycerol-3-phosphate 3-phosphatidyltransferase synthesizes phosphatidylglycerophosphate (PGP). Sixth, phosphatidylglycerophosphatase and protein-tyrosine phosphatase dephosphorylates PGP to form phosphatidylglycerol (PG). Last, cardiolipin synthase catalyzes the synthesis of cardiolipin by transferring a phosphatidyl group from a second CDP-diacylglycerol to PG. It requires a divalent metal cation cofactor.

## References
PMID 16678169, PMID 21173190, PMID 22409430, PMID 18238778, PMID 16460752, PMID 24549054, PMID 7772607, PMID 14702039, PMID 17974005